target_model_Cluster01_t1pks_nrps (kaist-sbml/gem): Glycerophospholipid metabolism
Organism: an organism or community that the file does not name
3 reactions and 13 genes.

reaction | equation | compartment | EC | gene rule | PMID
R01799: CTP:phosphatidate cytidyltransferase | CTP + H+ + a 1,2-diacylglycerol-3-phosphate <=> Diphosphate + a CDP-diacylglycerol | cytoplasm | - | XNR_RS06475 or XNR_RS06480 | -
R01315: phosphatidylcholine 2-acylhydrolase | H2O + phosphatidylcholine <=> fatty acid + H+ + LPC | cytoplasm | - | XNR_RS02485 or XNR_RS27535 or XNR_RS22330 or XNR_RS09850 or XNR_RS08755 or XNR_RS12360 or XNR_RS11405 or XNR_RS02435 or XNR_RS05475 or XNR_RS01275 or XNR_RS25305 | -
R02053: phosphatidylethanolamine 2-acylhydrolase | fatty acid + LPE <=> H2O + phosphatidylethanolamine zwitterion | cytoplasm | - | XNR_RS02485 or XNR_RS27535 or XNR_RS22330 or XNR_RS09850 or XNR_RS08755 or XNR_RS12360 or XNR_RS11405 or XNR_RS02435 or XNR_RS05475 or XNR_RS01275 or XNR_RS25305 | -

Genes: XNR_RS06475, XNR_RS06480, XNR_RS02485, XNR_RS27535, XNR_RS22330, XNR_RS09850, XNR_RS08755, XNR_RS12360, XNR_RS11405, XNR_RS02435, XNR_RS05475, XNR_RS01275, XNR_RS25305